Reactions with no subsystem in Chlamydia trachomatis L3/404/LN (part 1 of 3)
Subsystem of Path2Models BMID000000142639, a genome-scale metabolic model of Chlamydia trachomatis L3/404/LN. It holds 364 reactions and 152 genes.

reaction | equation | compartment | EC | gene rule | PMID
3-methyl-2-oxobutanoate:[dihydrolipoyllysine-residue (2-methylpropanoyl)transferase] lipoyllysine 2-oxidoreductase (decarboxylating, acceptor-2-methylpropanoylating) | H(+) + 3-methyl-2-oxobutanoate + Enzyme N6-(lipoyl)lysine <-> CO(2) + [Dihydrolipoyllysine-residue (2-methylpropanoyl)transferase] S-(2-methylpropanoyl)dihydrolipoyllysine | intracellular | 1.2.4.4 | L3404_00352 | -
(S)-3-Methyl-2-oxopentanoate:[dihydrolipoyllysine-residue (2-methylpropanoyl)transferase] lipoyllysine 2-oxidoreductase (decarboxylating, acceptor-2-methylpropanoylating) | H(+) + (S)-3-methyl-2-oxovalerate + Enzyme N6-(lipoyl)lysine <-> CO(2) + [Dihydrolipoyllysine-residue (2-methylpropanoyl)transferase] S-(2-methylbutanoyl)dihydrolipoyllysine | intracellular | 1.2.4.4 | L3404_00352 | -
4-methyl-2-oxopentanoate:[dihydrolipoyllysine-residue (2-methylpropanoyl)transferase] lipoyllysine 2-oxidoreductase (decarboxylating, acceptor-2-methylpropanoylating) | H(+) + 4-methyl-2-oxopentanoate + Enzyme N6-(lipoyl)lysine <-> CO(2) + [Dihydrolipoyllysine-residue (2-methylpropanoyl)transferase] S-(3-methylbutanoyl)dihydrolipoyllysine | intracellular | 1.2.4.4 | L3404_00352 | -
pyruvate:NAD+ 2-oxidoreductase (CoA-acetylating) | CoA + pyruvate + NAD(+) <-> NADH(2-) + CO(2) + acetyl-CoA(4-) | intracellular | 1.2.1.-, 1.2.1.51, 1.2.4.1, 1.8.1.4, 2.3.1.12 | L3404_00250 or L3404_00251 or L3404_00252 or L3404_00585 or MetaCyc_GJU4_259_MONOMER or MetaCyc_GJU4_260_MONOMER or MetaCyc_GJU4_261_MONOMER | -
Acetyl-CoA:carbon-dioxide ligase (ADP-forming) | acetyl-CoA(4-) + Carboxybiotin-carboxyl-carrier protein <-> malonyl-CoA(5-) + Holo-[carboxylase] | intracellular | 6.4.1.2 | L3404_00125 or L3404_00126 or L3404_00270 or L3404_00298 | -
biotin-carboxyl-carrier-protein:carbon-dioxide ligase (ADP-forming) | ATP + bicarbonate + Holo-[carboxylase] <-> Carboxybiotin-carboxyl-carrier protein + ADP + phosphate | intracellular | 6.3.4.14 | L3404_00126 or L3404_00125 or L3404_00270 or L3404_00298 | -
MNXR61852_i | H(+) + ADP + phosphate + malonyl-CoA <-> acetyl-CoA(4-) + ATP + bicarbonate | intracellular | 6.4.1.2 | MetaCyc_GJU4_127_MONOMER or MetaCyc_GJU4_279_MONOMER or MetaCyc_GJU4_307_MONOMER | -
MNXR6776_i | oxaloacetate + phosphate <-> bicarbonate + phosphoenolpyruvate | intracellular | 4.1.1.31 | - | -
MNXR20175_i | H(+) + a carboxylated-biotinylated [BCCP dimer] + ADP + phosphate <-> ATP + bicarbonate + a biotinylated [BCCP dimer] | intracellular | 6.3.4.14 | MetaCyc_GJU4_128_MONOMER | -
MNXR22800_i | 2 a biotinylated [BCCP monomer] <-> a biotinylated [BCCP dimer] | intracellular | - | - | -
MNXR63875_i | a biotinylated [BCCP dimer] + malonyl-CoA <-> a carboxylated-biotinylated [BCCP dimer] + acetyl-CoA(4-) | intracellular | 6.4.1.2 | MetaCyc_GJU4_279_MONOMER or MetaCyc_GJU4_307_MONOMER | -
MNXR61943_i | H(+) + acetyl-CoA(4-) + NADPH + malonyl-CoA <-> CoA + CO(2) + oleate + NADP(+) | intracellular | 2.3.1.85 | MetaCyc_GJU4_863_MONOMER | -
2-Oxoglutarate dehydrogenase complex | CoA + 2-oxoglutarate + NAD(+) <-> NADH(2-) + CO(2) + succinyl-CoA(5-) | intracellular | 1.2.1.52, 1.2.4.2, 1.8.1.4, 2.3.1.61 | L3404_00056 or L3404_00057 or L3404_00415 or L3404_00585 | -
2-oxoglutarate:[dihydrolipoyllysine-residue succinyltransferase]-lipoyllysine 2-oxidoreductase (decarboxylating, acceptor-succinylating) | 2 H(+) + 2-oxoglutarate + Enzyme N6-(lipoyl)lysine <-> CO(2) + [Dihydrolipoyllysine-residue succinyltransferase] S-succinyldihydrolipoyllysine | intracellular | 1.2.4.2 | L3404_00056 or L3404_00057 or L3404_00415 or L3404_00585 | -
MNXR63219_i | H(+) + a 2(R)-hydroperoxy fatty acid <-> CO(2) + H2O + fatty aldehyde | intracellular | - | - | -
pyruvate carboxy-lyase (acetaldehyde-forming) | H(+) + pyruvate <-> CO(2) + acetaldehyde | intracellular | 4.1.1.1, 4.1.1.7, 4.1.1.72, 4.1.1.74, 4.1.1.82 | MetaCyc_GJU4_89_MONOMER | -
MNXR63891_i | 2-amino-3-hydroxybutanoic acid <-> glycine + acetaldehyde | intracellular | 4.1.2.5 | MetaCyc_GJU4_458_MONOMER | -
MNXR22261_i | H(+) + 2-iminoacetate + hydrogen peroxide <-> glycine + dioxygen | intracellular | 1.4.3.19 | - | -
MNXR20389_i | glycine + a [glycine-cleavage complex H protein] N6-lipoyl-L-lysine <-> a [glycine-cleavage complex H protein] N6-aminomethyldihydrolipoyl-L-lysine + CO(2) | intracellular | 1.4.4.2 | - | -
MNXR20390_i | a [glycine-cleavage complex H protein] N6-aminomethyldihydrolipoyl-L-lysine + (6S)-5,6,7,8-tetrahydrofolate <-> a [glycine-cleavage complex H protein] N6-dihydrolipoyl-L-lysine + NH4(+) + (6R)-5,10-methylenetetrahydrofolate | intracellular | 2.1.2.10 | - | -
MNXR23378_i | H(+) + NADH(2-) + a [glycine-cleavage complex H protein] N6-lipoyl-L-lysine <-> a [glycine-cleavage complex H protein] N6-dihydrolipoyl-L-lysine + NAD(+) | intracellular | 1.8.1.4 | MetaCyc_GJU4_588_MONOMER | -
MNXR22552_i | NADH(2-) + CO(2) + D-ribulose 5-phosphate(2-) <-> 6-phosphonatooxy-D-gluconate + NAD(+) | intracellular | 1.1.1.- | - | -
MNXR61625_i | CoA + 2-oxoglutarate + NAD(+) <-> NADH(2-) + CO(2) + succinyl-CoA | intracellular | - | MetaCyc_GJU4_57_MONOMER | -
MNXR64187_i | ADP + phosphate + succinyl-CoA <-> CoA + succinate(2-) + ATP | intracellular | 6.2.1.5 | MetaCyc_GJU4_874_MONOMER or MetaCyc_GJU4_875_MONOMER | -
succinate:acceptor oxidoreductase | AH2 + fumarate(2-) <-> succinate(2-) + an oxidized electron acceptor | intracellular | 1.3.99.1 | L3404_00619 or L3404_00620 or L3404_00621 | -
MNXR57578_i | 2 H(+) + 2-iminoacetate + 5'-deoxyadenosine + L-methionine zwitterion + 4-methylphenol + an oxidized electron acceptor <-> S-adenosyl-L-methionine + AH2 + L-tyrosine zwitterion | intracellular | 4.1.99.19 | - | -
MNXR62055_i | H2O + 3-demethylubiquinol-8 + an oxidized electron acceptor <-> 5-methoxy-2-methyl-3-octaprenylhydroquinone + AH2 + dioxygen | intracellular | 1.14.-.- | - | -
MNXR36762_i | H(+) + 5-methoxy-2-methyl-3-octaprenylhydroquinone + S-adenosyl-L-homocysteine <-> S-adenosyl-L-methionine + 6-methoxy-2-octaprenylhydroquinone | intracellular | 2.1.1.201 | MetaCyc_GJU4_454_MONOMER | -
MNXR36761_i | H2O + NADP(+) + 6-methoxy-2-octaprenylhydroquinone <-> H(+) + 2-methoxy-6-(all-trans-octaprenyl)phenol + dioxygen + NADPH | intracellular | 1.14.13.- | - | -
MNXR22215_i | 2 Fe(2+) + 2 dioxygen <-> 2 Fe(3+) + 2 superoxide | intracellular | - | - | -
MNXR62621_i | H(+) + Fe(2+) + hydrogen peroxide <-> Fe(3+) + H2O + hydroxyl | intracellular | - | - | -
MNXR62372_i | H(+) + 8-oxo-dGTP <-> dGTP(3-) + hydroxyl | intracellular | - | - | -
MNXR62371_i | H(+) + 8-oxo-GTP <-> GTP + hydroxyl | intracellular | - | - | -
MNXR24366_i | H2O + dGTP(3-) + an oxidized flavodoxin <-> a reduced flavodoxin + GTP | intracellular | - | - | -
RXN-13837 | 7-oxoheptanoyl-[acyl-carrier-protein]: + an oxidized flavodoxin + H2O <-> a pimelyl-[acp] + a reduced flavodoxin + H(+) | intracellular | - | - | -
MNXR37414_i | H(+) + a pimelyl-[acp] + L-alanine zwitterion <-> 8-amino-7-oxononanoic acid zwitterion + CO(2) + holo-[acyl-carrier protein] | intracellular | 2.3.1.47 | MetaCyc_GJU4_826_MONOMER | -
MNXR38093_i | H(+) + UDP-2,3-bis(3-hydroxytetradecanoyl)-D-glucosamine(2-) + holo-[acyl-carrier protein] <-> UDP-3-O-[(3R)-3-hydroxytetradecanoyl]-D-glucosamine(1-) + an (3R)-3-hydroxymyristoyl-[acp] | intracellular | 2.3.1.191 | MetaCyc_GJU4_257_MONOMER | -
MNXR23879_i | H2O + a trans tetradec-2-enoyl-[acp] <-> an (3R)-3-hydroxymyristoyl-[acp] | intracellular | 4.2.1.59 | MetaCyc_GJU4_563_MONOMER or MetaCyc_GJU4_863_MONOMER | -
MNXR23878_i | H(+) + NADPH + a 3-oxo-myristoyl-[acp] <-> NADP(+) + an (3R)-3-hydroxymyristoyl-[acp] | intracellular | 1.1.1.100 | MetaCyc_GJU4_251_MONOMER or MetaCyc_GJU4_863_MONOMER | -
MNXR38095_i | UDP-N-acetyl-alpha-D-glucosamine(2-) + an (3R)-3-hydroxymyristoyl-[acp] <-> UDP-3-O-[(3R)-3-hydroxytetradecanoyl]-N-acetyl-alpha-D-glucosamine + holo-[acyl-carrier protein] | intracellular | 2.3.1.129 | MetaCyc_GJU4_562_MONOMER | -
MNXR37413_i | a 3-oxo-pimelyl-[acp] methyl ester + CO(2) + holo-[acyl-carrier protein] <-> a glutaryl-[acp] methyl ester + a malonyl-[acp] | intracellular | 2.3.1.41 | - | -
MNXR21508_i | H(+) + an enoylglutaryl-[acp] methyl ester + NADPH <-> a glutaryl-[acp] methyl ester + NADP(+) | intracellular | 1.3.1.10 | - | -
RXN-14014 | (4S)-4-hydroxy-2,3,4,5-tetrahydro-(2S)-dipicolinate + NADPH + H(+) <-> (S)-2,3,4,5-tetrahydrodipicolinate(2-) + NADP(+) + H2O | intracellular | - | MetaCyc_GJU4_385_MONOMER | -
MNXR62989_i | H(+) + NADPH + 3-oxo-docosapentaenoyl-CoA <-> NADP(+) + 3-hydroxy-docosapentaenoyl-CoA | intracellular | 1.1.1.100 | MetaCyc_GJU4_251_MONOMER | -
MNXR61944_i | H(+) + NADH(2-) + acetyl-CoA(4-) + NADPH + malonyl-CoA <-> CoA + CO(2) + acyl-CoA + NADP(+) + NAD(+) | intracellular | 2.3.1.86 | MetaCyc_GJU4_863_MONOMER | -
Acyl-CoA hydrolase | H2O + acyl-CoA <-> H(+) + CoA + fatty acid anion | intracellular | 3.1.2.18, 3.1.2.19, 3.1.2.20 | MetaCyc_GJU4_566_MONOMER | -
2-oxo-acid carboxy-lyase (aldehyde-forming) | H(+) + a 2-oxocarboxylate <-> CO(2) + aldehyde | intracellular | 4.1.1.1 | MetaCyc_GJU4_89_MONOMER | -
MNXR62608_i | CO(2) + phosphoenolpyruvate + IDP <-> ITP(3-) + oxaloacetate | intracellular | 4.1.1.32 | MetaCyc_GJU4_751_MONOMER | -
MNXR37177_i | a quinone + (S)-malate <-> a quinol + oxaloacetate | intracellular | 1.1.5.4 | MetaCyc_GJU4_397_MONOMER | -
R09094 | H(+) + formate <-> CO(2) + H2 | intracellular | - | - | -
MNXR61463_i | H(+) + 3-methyl-2-oxobutanoate + an [apo BCAA dehydrogenase E2 protein] N6-lipoyl-L-lysine <-> an [apo BCAA dehydrogenase E2 protein] N6-S-[2-methylpropanoyl]dihydrolipoyl-L-lysine + CO(2) | intracellular | 1.2.4.4 | MetaCyc_GJU4_360_MONOMER | -
MNXR19382_i | isobutyryl-CoA + an [apo BCAA dehydrogenase E2 protein] N6-dihydrolipoyl-L-lysine <-> an [apo BCAA dehydrogenase E2 protein] N6-S-[2-methylpropanoyl]dihydrolipoyl-L-lysine + CoA | intracellular | 2.3.1.168 | MetaCyc_GJU4_360_MONOMER | -
MNXR24112_i | H(+) + pyruvate + a [pyruvate dehydrogenase E2 protein] N6-lipoyl-L-lysine <-> CO(2) + a [pyruvate dehydrogenase E2 protein] N6-S-acetyldihydrolipoyl-L-lysine | intracellular | 1.2.4.1 | MetaCyc_GJU4_259_MONOMER or MetaCyc_GJU4_260_MONOMER or MetaCyc_GJU4_261_MONOMER | -
MNXR62612_i | Thiamine diphosphate + a [pyruvate dehydrogenase E2 protein] N6-S-acetyldihydrolipoyl-L-lysine <-> a [pyruvate dehydrogenase E2 protein] N6-lipoyl-L-lysine + 2-Hydroxyethyl-ThPP | intracellular | - | MetaCyc_GJU4_259_MONOMER or MetaCyc_GJU4_260_MONOMER or MetaCyc_GJU4_261_MONOMER | -
MNXR24110_i | H(+) + NADH(2-) + a [pyruvate dehydrogenase E2 protein] N6-lipoyl-L-lysine <-> a [pyruvate dehydrogenase E2 protein] N6-dihydrolipoyl-L-lysine + NAD(+) | intracellular | 1.8.1.4 | MetaCyc_GJU4_259_MONOMER or MetaCyc_GJU4_260_MONOMER or MetaCyc_GJU4_261_MONOMER or MetaCyc_GJU4_588_MONOMER | -
MNXR24111_i | CoA + a [pyruvate dehydrogenase E2 protein] N6-S-acetyldihydrolipoyl-L-lysine <-> a [pyruvate dehydrogenase E2 protein] N6-dihydrolipoyl-L-lysine + acetyl-CoA(4-) | intracellular | 2.3.1.12 | MetaCyc_GJU4_259_MONOMER or MetaCyc_GJU4_260_MONOMER or MetaCyc_GJU4_261_MONOMER | -
MNXR61851_i | CoA + acetoacetyl-CoA <-> 2 acetyl-CoA(4-) | intracellular | 2.3.1.9 | - | -
MNXR19386_i | CoA + CO(2) + an acetoacetyl-[acp] <-> acetyl-CoA(4-) + a malonyl-[acp] | intracellular | 2.3.1.180 | MetaCyc_GJU4_253_MONOMER or MetaCyc_GJU4_819_MONOMER | -
MNXR62388_i | a 3-oxo-glutaryl-[acp] methyl ester + CoA + CO(2) <-> a malonyl-[acp] + malonyl-CoA methyl ester | intracellular | 2.3.1.180 | - | -
MNXR62017_i | H(+) + holo-[acyl-carrier protein] + malonyl-CoA <-> CoA + a malonyl-[acp] | intracellular | 2.3.1.39 | MetaCyc_GJU4_252_MONOMER or MetaCyc_GJU4_863_MONOMER | -
MNXR47463_i | CO(2) + an acetoacetyl-[acp] + holo-[acyl-carrier protein] <-> acetyl-[acyl-carrier protein] + a malonyl-[acp] | intracellular | 2.3.1.41 | MetaCyc_GJU4_253_MONOMER or MetaCyc_GJU4_819_MONOMER or MetaCyc_GJU4_863_MONOMER | -
MNXR37884_i | CO(2) + a 3-oxo-myristoyl-[acp] + holo-[acyl-carrier protein] <-> a dodecanoyl-[acp] + a malonyl-[acp] | intracellular | 2.3.1.41 | MetaCyc_GJU4_863_MONOMER | -
MNXR36837_i | CO(2) + a 3-oxoacyl-[acp] + holo-[acyl-carrier protein] <-> a 2,3,4-saturated fatty acyl-[acp] + a malonyl-[acp] | intracellular | 2.3.1.41 | MetaCyc_GJU4_253_MONOMER or MetaCyc_GJU4_819_MONOMER or MetaCyc_GJU4_863_MONOMER | -
MNXR20331_i | H(+) + a trans-2-enoyl-[acyl-carrier protein] + NADPH <-> NADP(+) + a 2,3,4-saturated fatty acyl-[acp] | intracellular | 1.3.1.10 | MetaCyc_GJU4_863_MONOMER | -
MNXR63931_i | a 1,2-diacylglycerol-3-phosphate + holo-[acyl-carrier protein] <-> 1-acyl-sn-glycerol 3-phosphate + a 2,3,4-saturated fatty acyl-[acp] | intracellular | 2.3.1.51 | - | -
acyl-ACP:sn-glycerol-3-phosphate 1-O-acyltransferase | sn-glycerol 3-phosphate(2-) + acyl-[acyl-carrier protein] <-> 1-acyl-sn-glycerol 3-phosphate + holo-[acyl-carrier protein] | intracellular | 2.3.1.15 | MetaCyc_GJU4_858_MONOMER | -
acyl-ACP:1-acyl-sn-glycerol-3-phosphate 2-O-acyltransferase | a 1,2-diacylglycerol-3-phosphate + holo-[acyl-carrier protein] <-> 1-acyl-sn-glycerol 3-phosphate + acyl-[acyl-carrier protein] | intracellular | 2.3.1.51 | MetaCyc_GJU4_480_MONOMER or MetaCyc_GJU4_824_MONOMER | -
RXN-13835 | acyl-[acyl-carrier protein] + a reduced flavodoxin + dioxygen <-> a 7-hydroxy-long-chain acyl-[acp]: + an oxidized flavodoxin + H2O | intracellular | - | - | -
RXN-13991 | a 7,8-dihydroxy-long-chain acyl-[acp]: + dioxygen + a reduced flavodoxin <-> 7-oxoheptanoyl-[acyl-carrier-protein]: + an n-alkanal + 2 H2O + an oxidized flavodoxin | intracellular | - | - | -
RXN-13834 | acyl-[acyl-carrier protein] + 2 a reduced flavodoxin + 3 dioxygen <-> a pimelyl-[acp] + an n-alkanal + 2 an oxidized flavodoxin + 3 H2O + H(+) | intracellular | - | - | -
MNXR21513_i | H(+) + a pimelyl-[acp] + methanol <-> a pimelyl-[acp] methyl ester + H2O | intracellular | 3.1.1.85 | - | -
MNXR21512_i | H(+) + an enoylpimelyl-[acp] methyl ester + NADPH <-> a pimelyl-[acp] methyl ester + NADP(+) | intracellular | 1.3.1.10 | - | -
MNXR5632_i | H(+) + oxalatosuccinate(3-) + NADPH <-> D-threo-isocitrate(3-) + NADP(+) | intracellular | 1.1.1.-, 1.1.1.42 | - | -
MNXR444_i | H2O + cis-aconitate(3-) <-> D-threo-isocitrate(3-) | intracellular | 4.2.1.3 | - | -
MNXR3069_i | D-threo-isocitrate(3-) + NADP(+) <-> CO(2) + 2-oxoglutarate + NADPH | intracellular | 1.1.1.42 | - | -
MNXR19607_i | 2 H(+) + a [2-oxoglutarate dehydrogenase E2 protein] N6-lipoyl-L-lysine + 2-oxoglutarate <-> a [2-oxoglutarate dehydrogenase E2 protein] N6-S-succinyldihydrolipoyl-L-lysine + CO(2) | intracellular | 1.2.4.2 | MetaCyc_GJU4_57_MONOMER or MetaCyc_GJU4_89_MONOMER | -
MNXR63852_i | H(+) + a [2-oxoglutarate dehydrogenase E2 protein] N6-dihydrolipoyl-L-lysine + succinyl-CoA <-> CoA + a [2-oxoglutarate dehydrogenase E2 protein] N6-S-succinyldihydrolipoyl-L-lysine | intracellular | 2.3.1.61 | MetaCyc_GJU4_57_MONOMER | -
MNXR63795_i | H(+) + a decanoyl-[acp] + malonyl-CoA <-> CoA + CO(2) + a 3-oxo-dodecanoyl-[acp] | intracellular | 2.3.1.41 | MetaCyc_GJU4_863_MONOMER | -
MNXR23874_i | H(+) + NADPH + a 3-oxo-dodecanoyl-[acp] <-> a (R)-3-hydroxydodecanoyl-[acp] + NADP(+) | intracellular | 1.1.1.100 | MetaCyc_GJU4_251_MONOMER or MetaCyc_GJU4_863_MONOMER | -
MNXR23875_i | H2O + a trans dodec-2-enoyl-[acp] <-> a (R)-3-hydroxydodecanoyl-[acp] | intracellular | 4.2.1.59 | - | -
MNXR64079_i | H(+) + a cis,cis-delta17,29-3-oxo-C48:2-[acp] + NADPH <-> a cis,cis-delta17,29-3-hydroxyC48:2-[acp] + NADP(+) | intracellular | 1.1.1.100 | MetaCyc_GJU4_251_MONOMER | -
MNXR64035_i | H(+) + a cis-delta9-3-oxo-C28:1-[acp] + NADPH <-> a cis-delta9-3-hydroxyC28:1-[acp] + NADP(+) | intracellular | 1.1.1.100 | MetaCyc_GJU4_251_MONOMER | -
MNXR64021_i | H(+) + a cis-delta11-3-oxo-C30:1-[acp] + NADPH <-> a cis-delta11-3-hydroxyC30:1-[acp] + NADP(+) | intracellular | 1.1.1.100 | MetaCyc_GJU4_251_MONOMER | -
MNXR64043_i | H(+) + a cis-delta21-3-oxo-C40:1-[acp] + NADPH <-> a cis-delta21-3-hydroxyC40:1-[acp] + NADP(+) | intracellular | 1.1.1.100 | MetaCyc_GJU4_251_MONOMER | -
MNXR64012_i | H(+) + a cis-delta19-3-oxo-C38:1-[acp] + NADPH <-> a cis-delta19-3-hydroxyC38:1-[acp] + NADP(+) | intracellular | 1.1.1.100 | MetaCyc_GJU4_251_MONOMER | -
MNXR64031_i | H(+) + a cis,cis-delta13,25-3-oxo-C44:2-[acp] + NADPH <-> a cis,cis-delta13,25-3-hydroxyC44:2-[acp] + NADP(+) | intracellular | 1.1.1.100 | MetaCyc_GJU4_251_MONOMER | -
MNXR23892_i | H(+) + a 3-oxo-cis-vaccenoyl-[acp] + NADPH <-> a (R)-3-hydroxy-cis-vaccenoyl-[acp] + NADP(+) | intracellular | 1.1.1.100 | MetaCyc_GJU4_251_MONOMER | -
MNXR23893_i | a (R)-3-hydroxy-cis-vaccenoyl-[acp] <-> a cis-vaccen-2-enoyl-[acp] + H2O | intracellular | 4.2.1.59 | - | -
MNXR23894_i | H(+) + a cis-vaccen-2-enoyl-[acp] + NADPH <-> a cis-vaccenoyl-[acp] + NADP(+) | intracellular | - | - | -
MNXR37890_i | H(+) + cis-vaccenate + holo-[acyl-carrier protein] <-> a cis-vaccenoyl-[acp] + H2O | intracellular | 3.1.2.14 | - | -
MNXR20965_i | H(+) + a 3-oxo-cis-Δ7-tetradecenoyl-[acp] + NADPH <-> a 3R-hydroxy cis Δ7-tetradecenoyl-[acp] + NADP(+) | intracellular | 1.1.1.100 | MetaCyc_GJU4_251_MONOMER | -
MNXR20966_i | a 3R-hydroxy cis Δ7-tetradecenoyl-[acp] <-> a trans-Δ3-cis-Δ7-tetradecenoyl-[acp] + H2O | intracellular | 4.2.1.59 | - | -
MNXR20967_i | H(+) + a trans-Δ3-cis-Δ7-tetradecenoyl-[acp] + NADPH <-> a cis-Δ7-tetradecenoyl-[acp] + NADP(+) | intracellular | 1.3.1.10 | - | -
MNXR37316_i | a 3-oxo-cis-Δ9-hexadecenoyl-[acp] + CO(2) + holo-[acyl-carrier protein] <-> a cis-Δ7-tetradecenoyl-[acp] + a malonyl-[acp] | intracellular | 2.3.1.41 | - | -
MNXR37831_i | 3 H2O + isobutyryl-CoA + 2 a malonyl-[acp] <-> CoA + 4 dioxygen + 8-methylnonenoate + 2 holo-[acyl-carrier protein] | intracellular | - | MetaCyc_GJU4_863_MONOMER | -
MNXR38007_i | 1-palmitoyl-sn-glycerol 3-phosphate + a palmitoyl-[acp] <-> dipalmitoyl phosphatidate + holo-[acyl-carrier protein] | intracellular | 2.3.1.51 | - | -
MNXR37931_i | a cis-Δ3-decenoyl-[acp] + a malonyl-[acp] <-> a 3-oxo-cis-Δ5-dodecenoyl-[acp] + CO(2) + holo-[acyl-carrier protein] | intracellular | - | MetaCyc_GJU4_253_MONOMER or MetaCyc_GJU4_819_MONOMER | -
MNXR24130_i | H(+) + a 3-oxo-cis-Δ5-dodecenoyl-[acp] + NADPH <-> a 3R-hydroxy cis Δ5-dodecenoyl-[acp] + NADP(+) | intracellular | 1.1.1.100 | MetaCyc_GJU4_251_MONOMER | -
MNXR24131_i | a trans-Δ3-cis-Δ5-dodecenoyl-[acp] + H2O <-> a 3R-hydroxy cis Δ5-dodecenoyl-[acp] | intracellular | 4.2.1.59 | - | -
MNXR64085_i | H(+) + a cis,cis-delta11,29-3-oxo-C48:2-[acp] + NADPH <-> a cis,cis-delta11,29-3-hydroxy C48:2-[acp] + NADP(+) | intracellular | 1.1.1.100 | MetaCyc_GJU4_251_MONOMER | -
MNXR64074_i | H(+) + a cis,cis-delta21,39-3-oxo-C58:2-[acp] + NADPH <-> a cis,cis-delta21,39-3-hydroxyC58:2-[acp] + NADP(+) | intracellular | 1.1.1.100 | MetaCyc_GJU4_251_MONOMER | -
MNXR64040_i | H(+) + a cis,cis-delta7,19-3-oxo-C38:2-[acp] + NADPH <-> a cis,cis-delta7,19-3-hydroxyC38:2-[acp] + NADP(+) | intracellular | 1.1.1.100 | MetaCyc_GJU4_251_MONOMER | -
MNXR21510_i | H(+) + a 3-oxo-pimelyl-[acp] methyl ester + NADPH <-> a 3R-hydroxypimelyl-[acp] methyl ester + NADP(+) | intracellular | 1.1.1.100 | MetaCyc_GJU4_251_MONOMER | -
MNXR21511_i | a 3R-hydroxypimelyl-[acp] methyl ester <-> an enoylpimelyl-[acp] methyl ester + H2O | intracellular | 4.2.1.59 | - | -
MNXR64091_i | H(+) + a cis,cis-delta19,31-3-oxo-C50:2-[acp] + NADPH <-> a cis,cis-delta19,31-3-hydroxyC50:2-[acp] + NADP(+) | intracellular | 1.1.1.100 | MetaCyc_GJU4_251_MONOMER | -
MNXR24442_i | NADPH + a 3-oxo-behenoyl-[acp] <-> NADP(+) + a (R)-3-hydroxybehenoyl-[acp] | intracellular | 1.1.1.100 | MetaCyc_GJU4_251_MONOMER | -
MNXR24505_i | H2O + a trans-docos-2-enoyl-[acp] <-> a (R)-3-hydroxybehenoyl-[acp] | intracellular | 4.2.1.- | - | -
MNXR64024_i | H(+) + a cis,cis-delta5,23-3-oxo-C42:2-[acp] + NADPH <-> a cis,cis-delta5,23-3-hydroxyC42:2-[acp] + NADP(+) | intracellular | 1.1.1.100 | MetaCyc_GJU4_251_MONOMER | -
MNXR64017_i | H(+) + a cis,cis-delta15,33-3-oxo-C52:2-[acp] + NADPH <-> a cis,cis-delta15,33-3-hydroxy C52:2-[acp] + NADP(+) | intracellular | 1.1.1.100 | MetaCyc_GJU4_251_MONOMER | -
MNXR23932_i | H(+) + a 3-oxo-stearoyl-[acp] + NADPH <-> a (R)-3-hydroxystearoyl-[acp] + NADP(+) | intracellular | 1.1.1.100 | MetaCyc_GJU4_251_MONOMER | -
MNXR23933_i | a trans-octadec-2-enoyl-[acp] + H2O <-> a (R)-3-hydroxystearoyl-[acp] | intracellular | 4.2.1.59 | - | -
MNXR64080_i | H(+) + a cis-delta5-3-oxo-C24:1-[acp] + NADPH <-> a cis-delta5-3-hydroxyC24:1-[acp] + NADP(+) | intracellular | 1.1.1.100 | MetaCyc_GJU4_251_MONOMER | -
MNXR64056_i | H(+) + a cis,cis-delta7,25-3-oxo-C44:2-[acp] + NADPH <-> a cis,cis-delta7,25-3-hydroxyC44:2-[acp] + NADP(+) | intracellular | 1.1.1.100 | MetaCyc_GJU4_251_MONOMER | -
MNXR20969_i | H(+) + a 3-oxo-cis-Δ9-hexadecenoyl-[acp] + NADPH <-> a 3R-hydroxy cis Δ9-hexadecenoyl-[acp] + NADP(+) | intracellular | 1.1.1.100 | MetaCyc_GJU4_251_MONOMER | -
MNXR20970_i | a 3R-hydroxy cis Δ9-hexadecenoyl-[acp] <-> a trans-Δ3-cis-Δ9-hexadecenoyl-[acp] + H2O | intracellular | 4.2.1.59 | - | -
MNXR20971_i | H(+) + a trans-Δ3-cis-Δ9-hexadecenoyl-[acp] + NADPH <-> NADP(+) + a palmitoleoyl-[acp] | intracellular | 1.3.1.10 | - | -
MNXR37888_i | H2O + a palmitoleoyl-[acp] <-> H(+) + holo-[acyl-carrier protein] + palmitoleate | intracellular | 3.1.2.14 | - | -
MNXR37315_i | a 3-oxo-cis-Δ7-tetradecenoyl-[acp] + CO(2) + holo-[acyl-carrier protein] <-> a cis-Δ5-dodecenoyl-[acp] + a malonyl-[acp] | intracellular | 2.3.1.41 | - | -
MNXR24132_i | H(+) + a trans-Δ3-cis-Δ5-dodecenoyl-[acp] + NADPH <-> a cis-Δ5-dodecenoyl-[acp] + NADP(+) | intracellular | 1.3.1.10 | - | -
MNXR64086_i | H(+) + a cis-delta17-3-oxo-C36:1-[acp] + NADPH <-> a cis-delta17-3-hydroxyC36:1-[acp] + NADP(+) | intracellular | 1.1.1.100 | MetaCyc_GJU4_251_MONOMER | -
MNXR62733_i | H(+) + NADPH + 3-oxo-eicosatrienoyl-CoA <-> NADP(+) + 3-hydroxy-eicosatrienoyl-CoA | intracellular | 1.1.1.100 | MetaCyc_GJU4_251_MONOMER | -
MNXR64075_i | H(+) + a cis,cis-delta11,23-3-oxo-C42:2-[acp] + NADPH <-> a cis,cis-delta11,23-3-hydroxyC42:2-[acp] + NADP(+) | intracellular | 1.1.1.100 | MetaCyc_GJU4_251_MONOMER | -